S53_minglc_871_04-11-2021 (andreas-wagner-uzh/community-assembly-2022): Tyrosine metabolism
Organism: an organism or community that the file does not name
5 reactions.
The model file names no subsystems; reactions are grouped by the subsystem or pathway that their identifiers have in BiGG, VMH, KEGG or MetaCyc, so a group may be only a fragment of its pathway.

reaction | equation | compartment | EC | gene rule | PMID
R03338: 4-Hydroxyphenyllactate:NADP+ oxidoreductase | NADP + HPL <-> NADPH + H+ + p-hydroxyphenylpyruvate | cytosol | - | - | -
R06897: 2,4-dihydroxyhept-2-enedioate hydro-lyase | H2O + 2-Hydroxyhepta-2,4-dienedioate -> 2,4-Dihydroxyhept-2-enedioate | cytosol | - | - | -
R01647: rxn01203 | 2,4-Dihydroxyhept-2-enedioate -> Pyruvate + 4-Oxobutanoate | cytosol | - | - | -
R00729: L-Tyrosine:oxygen oxidoreductase (deaminating) | H2O + O2 + L-Tyrosine -> NH3 + H2O2 + p-hydroxyphenylpyruvate | cytosol | - | - | -
R04883: 3,4-Dihydroxymandelaldehyde:NADP+ oxidoreductase | H2O + NADP + 3,4-Dihydroxymandelaldehyde <-> NADPH + H+ + Dihydroxymandelic acid | cytosol | - | - | -